Pathway: Inositol phosphate metabolism - Candidatus Saccharibacteria bacterium GW2011_GWC2_44_17
KEGG pathway sbag00562
Organism: Candidatus Saccharibacteria bacterium GW2011_GWC2_44_17 (Prokaryotes > Bacteria > Bacteria incertae sedis > unclassified Saccharibacteria)
Derived from the reference map by orthology, which does not show that the pathway is active here.
Only part of this genome's gene assignments is listed here.
Class: Metabolism > Carbohydrate metabolism

Reactions:
* Glycerone phosphate => D-Glyceraldehyde 3-phosphate. D-Glyceraldehyde 3-phosphate <=> Glycerone phosphate (R01015, EC 5.3.1.1). Catalysed by triosephosphate isomerase (TIM): tpiA (UW38_C0001G0455).
